L-histidine degradation II in an organism or community that the file does not name
Subsystem of bin_003 (David-Lee86/min-com-choc), a genome-scale metabolic model of an organism or community that the file does not name. It holds 5 reactions and 7 genes.

reaction | equation | compartment | EC | gene rule | PMID
L-Histidine ammonia-lyase | L-histidine → ammonium + urocanate | cytosol | - | (bin_003_contig10_20189_21742_+) or (bin_003_contig10_10114_11598_-) | -
4,5-Dihydro-4-oxo-5-imidazolepropanoate hydro-lyase | urocanate + H2O → 4-imidazolone-5-propanoate | cytosol | - | bin_003_contig10_21750_23438_+ | -
4-imidazolone-5-propanoate amidohydrolase | 4-imidazolone-5-propanoate + H2O → N-formimino-L-glutamate | cytosol | - | bin_003_contig10_15913_17154_- | -
N-formimidoyl-L-glutamate iminohydrolase | H2O + N-formimino-L-glutamate → ammonium + N-formyl-L-glutamate | cytosol | - | bin_003_contig10_17185_18513_+ | -
N-formyl-L-glutamate amidohydrolase | N-formyl-L-glutamate + H2O → L-glutamate + formate | cytosol | - | (bin_003_contig10_15540_15941_-) or (bin_003_contig10_15151_15489_-) | -